Cardiolipin Biosynthesis CL(i-13:0/i-14:0/i-13:0/i-24:0) (SMP0057682, PW058607)

Organism: Homo sapiens
Category: Disease

Steps:
1. NADH + Dihydroxyacetone phosphate + Hydrogen Ion => NAD + Glycerol 3-phosphate; enzyme: Glycerol-3-phosphate dehydrogenase [NAD(+)], cytoplasmic (GPD1)
2. Isotridecanoyl-CoA + Glycerol 3-phosphate => Coenzyme A + LPA(i-13:0/0:0); enzyme: Glycerol-3-phosphate acyltransferase 1, mitochondrial (GPAM)
3. LPA(i-13:0/0:0) + Isotetradecanoyl-CoA => Coenzyme A + PA(i-13:0/i-14:0); enzyme: 1-acyl-sn-glycerol-3-phosphate acyltransferase epsilon (AGPAT5)
4. Cytidine triphosphate + PA(i-13:0/i-14:0) => CDP-DG(i-13:0/i-14:0) + Pyrophosphate; enzyme: Phosphatidate cytidylyltransferase 2 (CDS2); EC 2.7.7.41
5. CDP-DG(i-13:0/i-14:0) + Glycerol 3-phosphate => Cytidine monophosphate + PGP(i-13:0/i-14:0); enzyme: CDP-diacylglycerol--glycerol-3-phosphate 3-phosphatidyltransferase, mitochondrial (PGS1); EC 2.7.8.5
6. Water + PGP(i-13:0/i-14:0) => Phosphate + PG(i-13:0/i-14:0); enzyme: Phosphatidylglycerophosphatase and protein-tyrosine phosphatase 1 (PTPMT1)
7. CDP-DG(i-13:0/i-24:0) + PG(i-13:0/i-14:0) => Cytidine monophosphate + CL(i-13:0/i-14:0/i-13:0/i-24:0); enzyme: Cardiolipin synthase (CRLS1)

Linked pathways:
Glycolysis via Dihydroxyacetone phosphate

Proteins:
Phosphatidate cytidylyltransferase 2 (CDS2, O95674); Cardiolipin synthase (CRLS1, Q9UJA2); CDP-diacylglycerol--glycerol-3-phosphate 3-phosphatidyltransferase, mitochondrial (PGS1, Q32NB8); Glycerol-3-phosphate acyltransferase 1, mitochondrial (GPAM, Q9HCL2); Glycerol-3-phosphate dehydrogenase [NAD(+)], cytoplasmic (GPD1, P21695); Phosphatidylglycerophosphatase and protein-tyrosine phosphatase 1 (PTPMT1, Q8WUK0); 1-acyl-sn-glycerol-3-phosphate acyltransferase epsilon (AGPAT5, Q9NUQ2)

Metabolites:
CDP-DG(i-13:0/i-14:0); CDP-DG(i-13:0/i-24:0); CL(i-13:0/i-14:0/i-13:0/i-24:0); Coenzyme A; Cytidine monophosphate; Cytidine triphosphate; Dihydroxyacetone phosphate; Glycerol 3-phosphate; Hydrogen Ion; Isotetradecanoyl-CoA; Isotridecanoyl-CoA; LPA(i-13:0/0:0); NAD; NADH; PA(i-13:0/i-14:0); PG(i-13:0/i-14:0); PGP(i-13:0/i-14:0); Phosphate; Pyrophosphate; Water

Summary:
Cardiolipin (CL) is an important component of the inner mitochondrial membrane where it constitutes about 20% of the total lipid composition. It is essential for the optimal function of numerous enzymes that are involved in mitochondrial energy metabolism. (Wikipedia) Cardiolipin biosynthesis occurs mainly in the mitochondria, but there also exists an alternative synthesis route for CDP-diacylglycerol that takes place in the endoplasmic reticulum. This second route may supplement this pathway. All membrane-localized enzymes are coloured dark green in the image. First, dihydroxyacetone phosphate (or glycerone phosphate) from glycolysis is used by the cytosolic enzyme glycerol-3-phosphate dehydrogenase [NAD(+)] to synthesize sn-glycerol 3-phosphate. Second, the mitochondrial outer membrane enzyme glycerol-3-phosphate acyltransferase esterifies an acyl-group to the sn-1 position of sn-glycerol 3-phosphate to form 1-acyl-sn-glycerol 3-phosphate (lysophosphatidic acid or LPA). Third, the enzyme 1-acyl-sn-glycerol-3-phosphate acyltransferase converts LPA into phosphatidic acid (PA or 1,2-diacyl-sn-glycerol 3-phosphate) by esterifying an acyl-group to the sn-2 position of the glycerol backbone. PA is then transferred to the inner mitochondrial membrane to continue cardiolipin synthesis. Fourth, magnesium-dependent phosphatidate cytidylyltransferase catalyzes the conversion of PA into CDP-diacylglycerol. Fifth, CDP-diacylglycerol--glycerol-3-phosphate 3-phosphatidyltransferase synthesizes phosphatidylglycerophosphate (PGP). Sixth, phosphatidylglycerophosphatase and protein-tyrosine phosphatase dephosphorylates PGP to form phosphatidylglycerol (PG). Last, cardiolipin synthase catalyzes the synthesis of cardiolipin by transferring a phosphatidyl group from a second CDP-diacylglycerol to PG. It requires a divalent metal cation cofactor. Newly synthesized cardiolipins undergo remodeling, a process carried out by the enzyme tafazzin. A mutated tafazzin gene disrupts this post-synthetic remodeling and causes Barth syndrome (BTHS), an X-linked human disease (PMID: 16973164). BTHS patients seem to lack acyl specificity and consequently, many potential cardiolipin species can exist (PMID: 16226238).

References:
PMID 16678169, PMID 21173190, PMID 22409430, PMID 18238778, PMID 16460752, PMID 24549054, PMID 7772607, PMID 14702039, PMID 17974005